Thermotoga_maritima_MSB8_GCF_000008545.1 (wupeng1998/PEAR): Cysteine Metabolism
Organism: Thermotoga maritima MSB8
12 reactions and 9 genes.
The model file names no subsystems; reactions are grouped by the subsystem or pathway that their identifiers have in BiGG, VMH, KEGG or MetaCyc, so a group may be only a fragment of its pathway.

- Acetyl-CoA + L-Serine <=> O-Acetyl-L-serine + Coenzyme A in the cytosol. Serine O-acetyltransferase (EC 2.3.1.30), encoded by WP_004081107.1.
- O-Acetyl-L-serine + Hydrogen sulfide => Acetate + L-Cysteine + H+ in the cytosol. Cysteine synthase (EC 2.5.1.144, 2.5.1.47, 2.5.1.65), encoded by WP_004080710.1 or WP_010865179.1.
- 2-Oxoglutarate + L-Cysteine <=> L-Glutamate + Mercaptopyruvate in the cytosol. Cysteine transaminase (EC 2.6.1.1, 2.6.1.3), encoded by WP_004080007.1 or WP_004082214.1.
- L-Cysteate + 2-Oxoglutarate <=> 3-Sulfopyruvate + L-Glutamate in the cytosol. L-Cysteate:2-oxoglutarate aminotransferase (EC 2.6.1.1), encoded by WP_004080007.1 or WP_004082214.1.
- H+ + Mercaptopyruvate + Nicotinamide adenine dinucleotide - reduced <=> 3-Mercaptolactate + Nicotinamide adenine dinucleotide in the cytosol. 3-Mercaptolactate:NAD+ oxidoreductase irreversible (EC 1.1.1.27), encoded by WP_004082418.1.
- L-Cysteine + H2O => Hydrogen sulfide + Ammonium + Pyruvate in the cytosol. Cysteine Desulfhydrase (EC 4.1.99.1, 4.4.1.1, 4.4.1.13, 4.4.1.28, 4.4.1.8), encoded by WP_004080710.1.
- O-Acetyl-L-serine + Thiosulfate => Acetate + S-Sulfo-L-cysteine in the cytosol. O-acetyl-L-serine sulfhydrylase (EC 2.5.1.47), encoded by WP_010865179.1.
- O-Acetyl-L-serine + Reduced thioredoxin + Thiosulfate => Acetate + L-Cysteine + H+ + Sulfite + Oxidized thioredoxin in the cytosol. Cysteine synthase  Thiosulfate (EC 2.5.1.47, 2.5.1.49, 4.2.99.8), encoded by WP_004080710.1 or WP_010865179.1.
- O-Acetyl-L-serine + Reduced tryparedoxin + Thiosulfate => Acetate + L-Cysteine + H+ + Sulfite + Oxidized tryparedoxin in the cytosol. Cysteine synthase (Thiosulfate), encoded by WP_010865179.1.
- Cys Gly + H2O => L-Cysteine + Glycine in the cytosol. Alanyl aminopeptidase (cys-gly) (EC 3.4.11.1, 3.4.11.2, 3.4.11.23, 3.4.13.-, 3.4.13.18), encoded by WP_004082208.1 or WP_004082509.1.
- H2O + Adenosine 3',5'-bisphosphate => AMP + Phosphate in the cytosol. 3',5'-bisphosphate nucleotidase (EC 3.1.3.7, 3.1.3.97), encoded by WP_004082178.1.
- 3-Sulfino-L-alanine + 2-Oxoglutarate + H+ => 3-Sulfinopyruvate + L-Glutamate in the cytosol. 3-sulfino-alanine transaminase (irreversible) (EC 2.6.1.1), encoded by WP_004080007.1 or WP_004082214.1.